One subsystem of Stanieria-Cyanosphaera (paromita98/RECONSTRUCTION-OF-GENOME-SCALE-METABOLIC-MODEL), a genome-scale metabolic model of Stanieria cyanosphaera: 17 reactions and 2 genes.

1. ATP:2'-deoxy-5-hydroxymethylcytidine-5'-diphosphate phosphotransferase, EC 2.7.4.6
   ATP + 2'-Deoxy-5-hydroxymethylcytidine-5'-diphosphate <-> ADP + 2'-Deoxy-5-hydroxymethylcytidine-5'-triphosphate  (cytosol)
   KEGG R00139; MetaNetX MNXR106405

2. ATP:UDP phosphotransferase, EC 2.7.4.6
   ATP + UDP <-> ADP + UTP  (cytosol)
   KEGG R00156; MetaNetX MNXR101935

3. ATP:GDP phosphotransferase, EC 2.7.4.6
   ATP + GDP <-> ADP + GTP  (cytosol)
   KEGG R00330; MetaNetX MNXR96119

4. ATP:nucleoside-diphosphate phosphotransferase, EC 2.7.4.6
   ATP + NDP <-> ADP + NTP  (cytosol)
   KEGG R00331; MetaNetX MNXR106478

5. ATP:CDP phosphotransferase, EC 2.7.4.6
   ATP + CDP <-> ADP + CTP  (cytosol)
   KEGG R00570; MetaNetX MNXR101936

6. ATP:IDP phosphotransferase, EC 2.7.4.6
   ATP + IDP <-> ADP + ITP  (cytosol)
   KEGG R00722; MetaNetX MNXR101941

7. ATP:dTDP phosphotransferase, EC 2.7.4.6
   ATP + dTDP <-> ADP + TTP  (cytosol)
   KEGG R02093; MetaNetX MNXR101937

8. ATP:dIDP phosphotransferase, EC 2.7.4.6
   ATP + dIDP <-> ADP + dITP  (cytosol)
   KEGG R03530; MetaNetX MNXR101934

9. ATP:dADP phosphotransferase, EC 2.7.4.6
   ATP + dADP <-> ADP + dATP  (cytosol)
   KEGG R01137; MetaNetX MNXR101940

10. ATP:dGDP phosphotransferase, EC 2.7.4.6
   ATP + dGDP <-> ADP + dGTP  (cytosol)
   KEGG R01857; MetaNetX MNXR96118

11. ATP:dCDP phosphotransferase, EC 2.7.4.6
   ATP + dCDP <-> ADP + dCTP  (cytosol)
   KEGG R02326; MetaNetX MNXR101939

12. ATP:dUDP phosphotransferase, EC 2.7.4.6
   ATP + dUDP <-> ADP + dUTP  (cytosol)
   KEGG R02331; MetaNetX MNXR101938

13. 2'-Deoxyadenosine 5'-diphosphate:oxidized-thioredoxin 2'-oxidoreductase, EC 1.17.4.1
   ADP + trdrd -> H2O + dADP + trdox  (cytosol)
   Genes: NC_019748_1_3769326_3771527 and NC_019748_1_3772495_3773493
   KEGG R02017; MetaNetX MNXR104060

14. 2'-Deoxyribonucleoside diphosphate:oxidized-thioredoxin 2'-oxidoreductase, EC 1.17.4.1
   H2O + trdox + 2'-Deoxyribonucleoside diphosphate <-> trdrd + Ribonucleoside diphosphate  (cytosol)
   Genes: NC_019748_1_3769326_3771527 and NC_019748_1_3772495_3773493
   KEGG R04294; MetaNetX MNXR108790

15. 2'-Deoxyguanosine 5'-diphosphate:oxidized-thioredoxin 2'-oxidoreductase, EC 1.17.4.1
   GDP + trdrd -> H2O + dGDP + trdox  (cytosol)
   Genes: NC_019748_1_3769326_3771527 and NC_019748_1_3772495_3773493
   KEGG R02019; MetaNetX MNXR104062

16. 2'-Deoxyuridine 5'-diphosphate:oxidized-thioredoxin 2'-oxidoreductase, EC 1.17.4.1
   UDP + trdrd -> H2O + dUDP + trdox  (cytosol)
   Genes: NC_019748_1_3769326_3771527 and NC_019748_1_3772495_3773493
   KEGG R02018; MetaNetX MNXR104066

17. 2'-Deoxycytidine diphosphate:oxidized-thioredoxin 2'-oxidoreductase, EC 1.17.4.1
   CDP + trdrd -> H2O + dCDP + trdox  (cytosol)
   Genes: NC_019748_1_3769326_3771527 and NC_019748_1_3772495_3773493
   KEGG R02024; MetaNetX MNXR104064

Subsystem: guanosine deoxyribonucleotides de novo biosynthesis II